# Cardiolipin Biosynthesis CL(i-13:0/a-15:0/i-21:0/a-13:0) (SMP0055857, PW056774)

Organism: Homo sapiens
Category: Disease

## Description
Cardiolipin (CL) is an important component of the inner mitochondrial membrane where it constitutes about 20% of the total lipid composition. It is essential for the optimal function of numerous enzymes that are involved in mitochondrial energy metabolism. (Wikipedia) Cardiolipin biosynthesis occurs mainly in the mitochondria, but there also exists an alternative synthesis route for CDP-diacylglycerol that takes place in the endoplasmic reticulum. This second route may supplement this pathway. All membrane-localized enzymes are coloured dark green in the image. First, dihydroxyacetone phosphate (or glycerone phosphate) from glycolysis is used by the cytosolic enzyme glycerol-3-phosphate dehydrogenase [NAD(+)] to synthesize sn-glycerol 3-phosphate. Second, the mitochondrial outer membrane enzyme glycerol-3-phosphate acyltransferase esterifies an acyl-group to the sn-1 position of sn-glycerol 3-phosphate to form 1-acyl-sn-glycerol 3-phosphate (lysophosphatidic acid or LPA). Third, the enzyme 1-acyl-sn-glycerol-3-phosphate acyltransferase converts LPA into phosphatidic acid (PA or 1,2-diacyl-sn-glycerol 3-phosphate) by esterifying an acyl-group to the sn-2 position of the glycerol backbone. PA is then transferred to the inner mitochondrial membrane to continue cardiolipin synthesis. Fourth, magnesium-dependent phosphatidate cytidylyltransferase catalyzes the conversion of PA into CDP-diacylglycerol. Fifth, CDP-diacylglycerol--glycerol-3-phosphate 3-phosphatidyltransferase synthesizes phosphatidylglycerophosphate (PGP). Sixth, phosphatidylglycerophosphatase and protein-tyrosine phosphatase dephosphorylates PGP to form phosphatidylglycerol (PG). Last, cardiolipin synthase catalyzes the synthesis of cardiolipin by transferring a phosphatidyl group from a second CDP-diacylglycerol to PG. It requires a divalent metal cation cofactor. Newly synthesized cardiolipins undergo remodeling, a process carried out by the enzyme tafazzin. A mutated tafazzin gene disrupts this post-synthetic remodeling and causes Barth syndrome (BTHS), an X-linked human disease (PMID: 16973164). BTHS patients seem to lack acyl specificity and consequently, many potential cardiolipin species can exist (PMID: 16226238).

## Proteins
Phosphatidate cytidylyltransferase 2 (CDS2, O95674); Cardiolipin synthase (CRLS1, Q9UJA2); CDP-diacylglycerol--glycerol-3-phosphate 3-phosphatidyltransferase, mitochondrial (PGS1, Q32NB8); Glycerol-3-phosphate acyltransferase 1, mitochondrial (GPAM, Q9HCL2); Glycerol-3-phosphate dehydrogenase [NAD(+)], cytoplasmic (GPD1, P21695); Phosphatidylglycerophosphatase and protein-tyrosine phosphatase 1 (PTPMT1, Q8WUK0); 1-acyl-sn-glycerol-3-phosphate acyltransferase epsilon (AGPAT5, Q9NUQ2)

## Metabolites
Anteisopentadecanoyl-CoA; CDP-DG(i-13:0/a-15:0); CDP-DG(i-21:0/a-13:0); CL(i-13:0/a-15:0/i-21:0/a-13:0); Coenzyme A; Cytidine monophosphate; Cytidine triphosphate; Dihydroxyacetone phosphate; Glycerol 3-phosphate; Hydrogen Ion; Isotridecanoyl-CoA; LPA(i-13:0/0:0); NAD; NADH; PA(i-13:0/a-15:0); PG(i-13:0/a-15:0); PGP(i-13:0/a-15:0); Phosphate; Pyrophosphate; Water

## Reactions
1. NADH + Dihydroxyacetone phosphate + Hydrogen Ion => NAD + Glycerol 3-phosphate; catalyst: Glycerol-3-phosphate dehydrogenase [NAD(+)], cytoplasmic (GPD1)
2. Isotridecanoyl-CoA + Glycerol 3-phosphate => Coenzyme A + LPA(i-13:0/0:0); catalyst: Glycerol-3-phosphate acyltransferase 1, mitochondrial (GPAM)
3. LPA(i-13:0/0:0) + Anteisopentadecanoyl-CoA => Coenzyme A + PA(i-13:0/a-15:0); catalyst: 1-acyl-sn-glycerol-3-phosphate acyltransferase epsilon (AGPAT5)
4. Cytidine triphosphate + PA(i-13:0/a-15:0) => CDP-DG(i-13:0/a-15:0) + Pyrophosphate; catalyst: Phosphatidate cytidylyltransferase 2 (CDS2); EC 2.7.7.41
5. CDP-DG(i-13:0/a-15:0) + Glycerol 3-phosphate => PGP(i-13:0/a-15:0) + Cytidine monophosphate; catalyst: CDP-diacylglycerol--glycerol-3-phosphate 3-phosphatidyltransferase, mitochondrial (PGS1); EC 2.7.8.5
6. PGP(i-13:0/a-15:0) + Water => PG(i-13:0/a-15:0) + Phosphate; catalyst: Phosphatidylglycerophosphatase and protein-tyrosine phosphatase 1 (PTPMT1)
7. PG(i-13:0/a-15:0) + CDP-DG(i-21:0/a-13:0) => Cytidine monophosphate + CL(i-13:0/a-15:0/i-21:0/a-13:0); catalyst: Cardiolipin synthase (CRLS1)

## Linked pathways
Glycolysis via Dihydroxyacetone phosphate

## References
PMID 16678169, PMID 21173190, PMID 22409430, PMID 18238778, PMID 16460752, PMID 24549054, PMID 7772607, PMID 14702039, PMID 17974005